De Novo Triacylglycerol Biosynthesis TG(16:1(9Z)/20:3(5Z,8Z,11Z)/22:5(4Z,7Z,10Z,13Z,16Z)) (SMP0065701, PW066711)

Organism: Mus musculus
Category: Metabolic
Propagated by homology from PW022271

Reactions and transport
1. NADH + Dihydroxyacetone phosphate + Hydrogen Ion => NAD + Glycerol 3-phosphate; catalyst: Glycerol-3-phosphate dehydrogenase [NAD(+)], cytoplasmic (Gpd1)
2. Palmitoleyl-CoA + Glycerol 3-phosphate => Coenzyme A + LPA(16:1(9Z)/0:0); catalyst: Glycerol-3-phosphate acyltransferase 1, mitochondrial (Gpam)
3. Transport: LPA(16:1(9Z)/0:0) [Mitochondrial Outer Membrane] => LPA(16:1(9Z)/0:0) [Endoplasmic Reticulum Membrane]
4. LPA(16:1(9Z)/0:0) + Meadoyl-CoA => Coenzyme A + PA(16:1(9Z)/20:3(5Z,8Z,11Z)); catalyst: 1-acyl-sn-glycerol-3-phosphate acyltransferase beta (Agpat2)
5. Water + PA(16:1(9Z)/20:3(5Z,8Z,11Z)) => Phosphate + DG(16:1(9Z)/20:3(5Z,8Z,11Z)/0:0); catalyst: Phosphatidate phosphatase LPIN1 (Lpin1)
6. Osbondoyl-CoA + DG(16:1(9Z)/20:3(5Z,8Z,11Z)/0:0) => Coenzyme A + TG(16:1(9Z)/20:3(5Z,8Z,11Z)/22:5(4Z,7Z,10Z,13Z,16Z)); catalyst: Diacylglycerol O-acyltransferase 1 (Dgat1)

Linked pathways
Glycolysis via Dihydroxyacetone phosphate

Proteins
Diacylglycerol O-acyltransferase 1 (Dgat1, Q9Z2A7); Glycerol-3-phosphate acyltransferase 1, mitochondrial (Gpam, Q61586); Phosphatidate phosphatase LPIN1 (Lpin1, Q91ZP3); 1-acyl-sn-glycerol-3-phosphate acyltransferase beta (Agpat2, Q8K3K7); Glycerol-3-phosphate dehydrogenase [NAD(+)], cytoplasmic (Gpd1, P13707)

Metabolites
Coenzyme A; DG(16:1(9Z)/20:3(5Z,8Z,11Z)/0:0); Dihydroxyacetone phosphate; Glycerol 3-phosphate; Hydrogen Ion; LPA(16:1(9Z)/0:0); Meadoyl-CoA; NAD; NADH; Osbondoyl-CoA; PA(16:1(9Z)/20:3(5Z,8Z,11Z)); Palmitoleyl-CoA; Phosphate; TG(16:1(9Z)/20:3(5Z,8Z,11Z)/22:5(4Z,7Z,10Z,13Z,16Z)); Water

Summary
A triglyceride (TG, triacylglycerol, TAG, or triacylglyceride) is an ester derived from glycerol and three fatty acids. Triglycerides are the main constituents of body fat in humans and other animals, as well as vegetable fat. They are also present in the blood to enable the bidirectional transference of adipose fat and blood glucose from the liver, and are a major component of human skin oils (Wikipedia). De novo biosynthesis of triglycerides is also known as the phosphatidic acid pathway, and it is mainly associated with the liver and adipose tissue. All membrane-localized enzymes are coloured dark green in the image. First, dihydroxyacetone phosphate (or glycerone phosphate) from glycolysis is used by the cytosolic enzyme glycerol-3-phosphate dehydrogenase [NAD(+)] to synthesize sn-glycerol 3-phosphate. Second, the mitochondrial outer membrane enzyme glycerol-3-phosphate acyltransferase esterifies an acyl-group to the sn-1 position of sn-glycerol 3-phosphate to form 1-acyl-sn-glycerol 3-phosphate (lysophosphatidic acid or LPA). The next three steps are localized to the endoplasmic reticulum membrane. The enzyme 1-acyl-sn-glycerol-3-phosphate acyltransferase converts LPA into phosphatidic acid (1,2-diacyl-sn-glycerol 3-phosphate) by esterifying an acyl-group to the sn-2 position of the glycerol backbone. Next, magnesium-dependent phosphatidate phosphatase catalyzes the conversion of phosphatidic acid into diacylglycerol. Last, the enzyme diacylglycerol O-acyltransferase synthesizes triacylglycerol from diacylglycerol and a fatty acyl-CoA.

References
PMID 8944226